Gut microbiome atlas model msp_0347: Metabolism of xenobiotics by cytochrome P450
Organism: Clostridium paraputrificum (metagenomic species pangenome msp_0347)
3 reactions.
The model file names no subsystems; reactions are grouped by the subsystem or pathway that their identifiers have in BiGG, VMH, KEGG or MetaCyc, so a group may be only a fragment of its pathway.

reaction | equation | compartment | EC | gene rule | PMID
1,2-Dihydronaphthalene-1,2-diol dehydrogenase | NADP + 1,2-Dihydronaphthalene-1,2-diol -> NADPH + H+ + 1,2-Naphthalenediol | cytosol | 1.3.1.20 | - | -
Chloral:NAD(P)+ oxidoreductase | NAD + Chloral hydrate -> NADH + 2 H+ + Trichloroacetate | cytosol | 1.2.1.5 | - | -
Trichloroethanol:NAD+ oxidoreductase | NADH + H+ + Chloral hydrate -> H2O + NAD + Trichloroethanol | cytosol | 1.1.1.1 | - | -